# Cardiolipin Biosynthesis CL(18:1(9Z)/18:0/14:0/16:1(9Z)) (PW216097)

Organism: Homo sapiens
Category: Metabolic

## Summary
Cardiolipin (CL) is an important component of the inner mitochondrial membrane where it constitutes about 20% of the total lipid composition. It is essential for the optimal function of numerous enzymes that are involved in mitochondrial energy metabolism (Wikipedia). Cardiolipin biosynthesis occurs mainly in the mitochondria, but there also exists an alternative synthesis route for CDP-diacylglycerol that takes place in the endoplasmic reticulum. This second route may supplement this pathway. All membrane-localized enzymes are coloured dark green in the image. First, dihydroxyacetone phosphate (or glycerone phosphate) from glycolysis is used by the cytosolic enzyme glycerol-3-phosphate dehydrogenase [NAD(+)] to synthesize sn-glycerol 3-phosphate. Second, the mitochondrial outer membrane enzyme glycerol-3-phosphate acyltransferase esterifies an acyl-group to the sn-1 position of sn-glycerol 3-phosphate to form 1-acyl-sn-glycerol 3-phosphate (lysophosphatidic acid or LPA). Third, the enzyme 1-acyl-sn-glycerol-3-phosphate acyltransferase converts LPA into phosphatidic acid (PA or 1,2-diacyl-sn-glycerol 3-phosphate) by esterifying an acyl-group to the sn-2 position of the glycerol backbone. PA is then transferred to the inner mitochondrial membrane to continue cardiolipin synthesis. Fourth, magnesium-dependent phosphatidate cytidylyltransferase catalyzes the conversion of PA into CDP-diacylglycerol. Fifth, CDP-diacylglycerol--glycerol-3-phosphate 3-phosphatidyltransferase synthesizes phosphatidylglycerophosphate (PGP). Sixth, phosphatidylglycerophosphatase and protein-tyrosine phosphatase dephosphorylates PGP to form phosphatidylglycerol (PG). Last, cardiolipin synthase catalyzes the synthesis of cardiolipin by transferring a phosphatidyl group from a second CDP-diacylglycerol to PG. It requires a divalent metal cation cofactor.

## Reactions among these elements
1. Dihydroxyacetone phosphate + NADH => Glycerol 3-phosphate + NAD; enzyme: Glycerol-3-phosphate dehydrogenase [NAD(+)], cytoplasmic (GPD1)
2. Oleoyl-CoA + Glycerol 3-phosphate => Coenzyme A + LysoPA(18:1(9Z)/0:0); enzyme: Glycerol-3-phosphate acyltransferase (GPAM), glycerol-3-phosphate acyltransferase
3. LysoPA(18:1(9Z)/0:0) + Stearoyl-CoA => PA(18:1(9Z)/18:0) + Coenzyme A; enzyme: 1-Acyl-sn-glycerol-3-phosphate acyltransferase epsilon (AGPAT5)
4. Cytidine triphosphate + PA(18:1(9Z)/18:0) => Pyrophosphate + CDP-DG(18:1(9Z)/18:0); enzyme: Phosphatidate cytidylyltransferase 2 (CDS2)
5. CDP-DG(18:1(9Z)/18:0) + Glycerol 3-phosphate => PGP(18:1(9Z)/18:0) + Cytidine monophosphate; enzyme: CDP-diacylglycerol--glycerol-3-phosphate 3-phosphatidyltransferase, mitochondrial (PGS1)

## Proteins
Glycerol-3-phosphate dehydrogenase [NAD(+)], cytoplasmic (GPD1, P21695); 1-Acyl-sn-glycerol-3-phosphate acyltransferase epsilon (AGPAT5, Q9NUQ2); Phosphatidate cytidylyltransferase 2 (CDS2, O95674); CDP-diacylglycerol--glycerol-3-phosphate 3-phosphatidyltransferase, mitochondrial (PGS1, Q32NB8); Phosphatidylglycerophosphatase and protein-tyrosine phosphatase 1 (PTPMT1, Q8WUK0); Cardiolipin synthase (CRLS1, Q9UJA2); Glycerol-3-phosphate acyltransferase

## Genes in the diagram
GPAM

## Metabolites
CDP-DG(14:0/16:1(9Z)); CDP-DG(18:1(9Z)/18:0); Coenzyme A; Cytidine monophosphate; Cytidine triphosphate; Dihydroxyacetone phosphate; Glycerol 3-phosphate; Hydrogen Ion; LysoPA(18:1(9Z)/0:0); NAD; NADH; Oleoyl-CoA; PA(18:1(9Z)/18:0); PG(16:0/16:0); PGP(18:1(9Z)/18:0); Phosphate; Pyrophosphate; Stearoyl-CoA; Water

## References
PMID 16678169, PMID 21173190, PMID 22409430, PMID 16460752